Lactobacillus plantarum subsp. plantarum strain wikim18 (Tjmoutinho/Lactobacillus): genome-scale metabolic model of Lactiplantibacillus plantarum subsp. plantarum
File 337330.6.xml in the GitHub repository Tjmoutinho/Lactobacillus.

The model has 1095 reactions, 1148 metabolites and 669 genes. Metabolites by compartment: cytosol 1048, extracellular 100.
The model file names no subsystems; reactions are grouped by the subsystem or pathway that their identifiers have in BiGG, VMH, KEGG or MetaCyc, so a group may be only a fragment of its pathway.

Subsystems (reactions, genes):
- Reactions with no subsystem: 279, 242
- Transport: 109, 120
- Exchange and demand reactions: 101, 0
- Purine metabolism: 46, 42
- Pyrimidine metabolism: 42, 44
- Glycolysis / Gluconeogenesis: 22, 41
- Arginine and proline metabolism: 20, 15
- Glycine, serine and threonine metabolism: 20, 29
- Fatty acid biosynthesis: 18, 5
- Cysteine and methionine metabolism: 17, 20
- Porphyrin and chlorophyll metabolism: 16, 3
- Histidine metabolism: 15, 16
- Amino sugar and nucleotide sugar metabolism: 15, 18
- Alanine, aspartate and glutamate metabolism: 14, 21
- Galactose metabolism: 13, 17
- Pentose phosphate pathway: 13, 19
- Phenylalanine, tyrosine and tryptophan biosynthesis: 12, 15
- Pantothenate and CoA biosynthesis: 11, 8
- One carbon pool by folate: 11, 7
- Folate biosynthesis: 10, 9
- Glycerophospholipid metabolism: 10, 10
- Pentose and glucuronate interconversions: 9, 10
- Terpenoid backbone biosynthesis: 9, 12
- Pyruvate metabolism: 9, 19
- Starch and sucrose metabolism: 8, 11
- Propanoate metabolism: 8, 14
- Riboflavin metabolism: 8, 6
- Thiamine metabolism: 8, 7
- Glyoxylate and dicarboxylate metabolism: 8, 9
- Nicotinate and nicotinamide metabolism: 8, 9
- Peptidoglycan biosynthesis: 7, 5
- Streptomycin biosynthesis: 7, 8
- Lysine biosynthesis: 7, 4
- Vitamin B6 metabolism: 7, 5
- Fructose and mannose metabolism: 7, 7
- Naphthalene degradation: 7, 6
- Ubiquinone and other terpenoid-quinone biosynthesis: 7, 8
- Primary bile acid biosynthesis: 6, 5
- Anthocyanin biosynthesis: 6, 2
- Glutathione metabolism: 5, 5
- Glycerolipid metabolism: 5, 11
- Sphingolipid metabolism: 4, 3
- beta-Alanine metabolism: 4, 4
- Atrazine degradation: 4, 3
- Retinol metabolism: 4, 6
- Carbon fixation in photosynthetic organisms: 4, 4
- Methane metabolism: 3, 5
- Phenylalanine metabolism: 3, 4
- Phosphonate and phosphinate metabolism: 3, 3
- Inositol phosphate metabolism: 3, 2
- Geraniol degradation: 3, 1
- Steroid biosynthesis: 3, 1
- Lysine degradation: 3, 2
- Aminobenzoate degradation: 3, 2
- Valine, leucine and isoleucine degradation: 3, 1
- superpathway of chorismate metabolism: 3, 3
- Drug metabolism - cytochrome P450: 3, 5
- Tryptophan metabolism: 3, 2
- D-Glutamine and D-glutamate metabolism: 3, 3
- Limonene and pinene degradation: 2, 1
- Ascorbate and aldarate metabolism: 2, 2
- Taurine and hypotaurine metabolism: 2, 4
- Arachidonic acid metabolism: 2, 1
- Ether lipid metabolism: 2, 1
- Polycyclic aromatic hydrocarbon degradation: 2, 1
- Chloroalkane and chloroalkene degradation: 2, 5
- Fatty Acid Degradation: 2, 5
- D-Alanine metabolism: 2, 3
- Carotenoid biosynthesis: 2, 2
- Glycosphingolipid biosynthesis - ganglio series: 2, 2
- Benzoate degradation: 2, 2
- Zeatin biosynthesis: 2, 1
- Drug metabolism - other enzymes: 2, 2
- Tyrosine metabolism: 2, 10
- Biosynthesis of siderophore group nonribosomal peptides: 1, 1
- S-adenosyl-L-methionine cycle I: 1, 1
- superpathway of purines degradation in plants: 1, 1
- homospermidine biosynthesis: 1, 1
- (aminomethyl)phosphonate degradation: 1, 1
- Tropane, piperidine and pyridine alkaloid biosynthesis: 1, 1
- 2-deoxy-D-glucose 6-phosphate degradation: 1, 1
- pyruvate fermentation to opines: 1, 1
- L-proline biosynthesis II (from arginine): 1, 3
- poly(ribitol phosphate) wall teichoic acid biosynthesis I (B. subtilis): 1, 1
- fructan biosynthesis: 1, 2
- glycerol degradation I: 1, 5
- citrate lyase activation: 1, 1
- Clavulanic acid biosynthesis: 1, 2
- Synthesis and degradation of ketone bodies: 1, 1
- Lipoic acid metabolism: 1, 2
- succinoglycan biosynthesis: 1, 2
- Flavone and flavonol biosynthesis: 1, 2
- Butanoate metabolism: 1, 1
- rubber biosynthesis: 1, 1
- Nitrogen metabolism: 1, 1
- sophoraflavanone G biosynthesis: 1, 1
- glycerol degradation V: 1, 4
- heterolactic fermentation: 1, 2
- ATP biosynthesis: 1, 5
- Citrate cycle (TCA cycle): 1, 1
- Lipopolysaccharide biosynthesis: 1, 1
- superpathway of methylglyoxal degradation: 1, 2
- aerobic respiration I (cytochrome c): 1, 2
- dibenzothiophene desulfurization: 1, 3
- lactose degradation II: 1, 1
- Cyanoamino acid metabolism: 1, 1
- ophiobolin F biosynthesis: 1, 3
- Metabolism of xenobiotics by cytochrome P450: 1, 5
- L-methionine salvage from L-homocysteine: 1, 1
- L-lysine biosynthesis V: 1, 1
- Sesquiterpenoid and triterpenoid biosynthesis: 1, 1
- Styrene degradation: 1, 1
- C5-Branched dibasic acid metabolism: 1, 1
- sedoheptulose bisphosphate bypass: 1, 3
- pentose phosphate pathway (oxidative branch) I: 1, 1
- superpathway of pentose and pentitol degradation: 1, 1
- superpathway of ergosterol biosynthesis I: 1, 0
- L-leucine degradation I: 1, 0
- L-isoleucine degradation I: 1, 0
- enterobacterial common antigen biosynthesis: 1, 0

Biomass reaction GramPositiveBiomass auto biomass: 41.2914 ATP + 0.00793966 NAD + 0.00793966 NADP + 0.00793966 CoA + 0.00793966 FAD + 0.00793966 Pyridoxal phosphate + 0.00793966 S-Adenosyl-L-methionine + 0.261005 L-Glutamate + 0.00793966 Heme + 0.00793966 Mn2+ + 0.409331 Glycine + 0.00793966 Zn2+ + 0.267561 L-Alanine + 0.0424026 GTP + 0.323695 L-Lysine + 0.148326 L-Aspartate + 0.00793966 GSH + 0.00793966 Sulfate + 0.193398 L-Arginine + 0.0261242 CTP + 0.261005 L-Glutamine + 0.216753 L-Serine + 0.00793966 TPP + 0.00793966 Cu2+ + 0.113498 L-Methionine + 0.0282247 UTP + 0.00793966 Ca2+ + 0.0544956 L-Tryptophan + 0.176189 L-Phenylalanine + 41.257 H+ + 0.11104 L-Tyrosine + 0.056954 L-Cysteine + 0.00793966 Tetrahydrofolate + 0.00793966 Cl- + 0.34746 L-Leucine + 0.0149694 dATP + 0.00793966 Putrescine + 0.0819482 L-Histidine + 0.161028 L-Proline + 0.148326 L-Asparagine + 0.00793966 Co2+ + 0.307716 L-Valine + 0.186842 L-Threonine + 0.00793966 Calomide + 0.00793966 10-Formyltetrahydrofolate + 0.00793966 K+ + 0.00793966 Riboflavin + 0.0119056 dGTP + 0.00793966 Mg + 0.00793966 Spermidine + 0.270429 L-Isoleucine + 0.00793966 5-Methyltetrahydrofolate + 0.0119056 dCTP + 0.0149694 TTP + 0.00793966 Siroheme + 0.00180606 Bactoprenyl diphosphate + 0.00793966 Fe2+ + 0.00793966 fe3 + 0.00180606 tcam + 0.00793966 ACP + 0.00793966 2-Demethylmenaquinone 8 + 0.00793966 Menaquinone 8 + 0.00858713 phosphatidylethanolamine dioctadecanoyl + 0.00858713 Phosphatidylglycerol dioctadecanoyl + 0.00793966 Ubiquinone-8 + 0.00180606 Peptidoglycan polymer (n subunits) + 0.00180606 glycerol teichoic acid (n=45), linked, unsubstituted + 0.00180606 glycerol teichoic acid (n=45), linked, D-ala substituted + 0.00180606 glycerol teichoic acid (n=45), linked, glucose substituted + 0.00858713 Diisoheptadecanoylphosphatidylethanolamine + 0.00858713 Dianteisoheptadecanoylphosphatidylethanolamine + 0.00858713 Diisoheptadecanoylphosphatidylglycerol + 0.00858713 Dianteisoheptadecanoylphosphatidylglycerol + 0.00180606 Stearoyllipoteichoic acid (n=24), linked, unsubstituted + 0.00180606 Isoheptadecanoyllipoteichoic acid (n=24), linked, unsubstituted + 0.00180606 Anteisoheptadecanoyllipoteichoic acid (n=24), linked, unsubstituted + 0.00180606 Stearoyllipoteichoic acid (n=24), linked, glucose substituted + 0.00180606 Isoheptadecanoyllipoteichoic acid (n=24), linked, glucose substituted + 0.00180606 Anteisoheptadecanoyllipoteichoic acid (n=24), linked, glucose substituted + 0.00180606 Stearoyllipoteichoic acid (n=24), linked, N-acetyl-D-glucosamine + 0.00180606 Isoheptadecanoyllipoteichoic acid (n=24), linked, N-acetyl-D-glucosamine + 0.00180606 Anteisoheptadecanoyllipoteichoic acid (n=24), linked, N-acetyl-D-glucosamine + 0.00180606 Stearoyllipoteichoic acid (n=24), linked, D-alanine substituted + 0.00180606 Isoheptadecanoyllipoteichoic acid (n=24), linked, D-alanine substituted + 0.00180606 Anteisoheptadecanoyllipoteichoic acid (n=24), linked, D-alanine substituted + 0.00858713 Stearoylcardiolipin (B. subtilis) + 0.00858713 Isoheptadecanoylcardiolipin (B. subtilis) + 0.00858713 Anteisoheptadecanoylcardiolipin (B. subtilis) + Protein biosynthesis + DNA replication + RNA transcription => 45.354 H2O + 41.257 ADP + 41.2491 Phosphate + 0.184896 PPi + 0.00793966 Dimethylbenzimidazole + 0.00793966 Cobinamide + Biomass + 0.00793966 apo-ACP + 0.00722423 Peptidoglycan polymer (n-1 subunits)